One subsystem of filtered-Reactions.tbl (DriesClose/Validation-PaRMMoSaHN), a genome-scale metabolic model of an organism or community that the file does not name: 5 reactions and 5 genes.

1. murein D,D-carboxypeptidase (murein5p5p) (periplasm), EC 3.4.16.4
   H2O + two linked disacharide pentapeptide murein units (uncrosslinked, middle of chain) <=> D-Alanine + two linked disacharide pentapeptide and tetrapeptide murein units (uncrosslinked, middle of chain)  (cytosol)
   Genes: KDHFCO_01895 or KDHFCO_02115 or KDHFCO_02655 or KDHFCO_08720 or KDHFCO_12405

2. murein D,D-carboxypeptidase (murein5px4p) (periplasm), EC 3.4.16.4
   D-Alanine + two disacharide linked murein units, tetrapeptide corsslinked tetrapeptide (A2pm->D-ala) (middle of chain) => H2O + two disacharide linked murein units, pentapeptide crosslinked tetrapeptide (A2pm->D-ala) (middle of chain)  (cytosol)
   Genes: KDHFCO_01895 or KDHFCO_02115 or KDHFCO_02655 or KDHFCO_08720 or KDHFCO_12405

3. murein D,D-carboxypeptidase (murein5px4px4p) (periplasm), EC 3.4.16.4
   D-Alanine + three disacharide linked murein units (tetrapeptide crosslinked tetrapeptide (A2pm->D-ala) & tetrapeptide corsslinked tetrapeptide (A2pm->D-ala)) (middle of chain) => H2O + three disacharide linked murein units (pentapeptide crosslinked tetrapeptide (A2pm->D-ala) tetrapeptide corsslinked tetrapeptide (A2pm->D-ala)) (middle of chain)  (cytosol)
   Genes: KDHFCO_01895 or KDHFCO_02115 or KDHFCO_02655 or KDHFCO_08720 or KDHFCO_12405

4. murein D,D-carboxypeptidase (murein5p4p) (periplasm), EC 3.4.16.4
   H2O + two linked disacharide pentapeptide and tetrapeptide murein units (uncrosslinked, middle of chain) <=> D-Alanine + two linked disacharide tetrapeptide murein units (uncrosslinked, middle of chain)  (cytosol)
   Genes: KDHFCO_01895 or KDHFCO_02115 or KDHFCO_02655 or KDHFCO_08720 or KDHFCO_12405

5. murein D,D-carboxypeptidase (murein5p3p) (periplasm), EC 3.4.16.4
   H2O + two linked disacharide pentapeptide and tripeptide murein units (uncrosslinked, middle of chain) <=> D-Alanine + two linked disacharide tetrapeptide and tripeptide murein units (uncrosslinked, middle of chain)  (cytosol)
   Genes: KDHFCO_01895 or KDHFCO_02115 or KDHFCO_02655 or KDHFCO_08720 or KDHFCO_12405

Subsystem: peptidoglycan maturation (meso-diaminopimelate containing)